45067.5 (emmamglass/PATHGENN): Starch and sucrose metabolism
Organism: Legionella lansingensis
3 reactions and 5 genes.
The model file names no subsystems; reactions are grouped by the subsystem or pathway that their identifiers have in BiGG, VMH, KEGG or MetaCyc, so a group may be only a fragment of its pathway.
Gene identifiers with a prefix, such as deo:CAY53_10930, appear to be sequence matches in KEGG and can belong to other species.

- UDPglucuronate <-> UDPgalacturonate in the cytosol. UDP glucuronic epimerase (EC 5.1.3.6), encoded by llg:44548918_00919 or deo:CAY53_10930.
- FRUCTOSE + ATP <-> ADP + H+ + 6-O-phosphonato-beta-D-fructofuranose in the cytosol. Hexokinase (EC 2.7.1.1, 2.7.1.4), encoded by micg:GJV80_01630 or bme:BMEI1779.
- TRHL + H2O <-> 2 D-Glucose in the cytosol. Alpha,Alpha-Trehalase (Vacuolar) (EC 3.2.1.28), encoded by llg:44548918_00981.